One subsystem of Enterobacter_hormaechei (RamanLab/Metabolic-Modelling-of-the-ISS-Microbiome), a genome-scale metabolic model of Enterobacter hormaechei: 4 reactions.
The model file names no subsystems; reactions are grouped by the subsystem or pathway that their identifiers have in BiGG, VMH, KEGG or MetaCyc, so a group may be only a fragment of its pathway.

reaction | equation | compartment | EC | gene rule | PMID
ARGt2 | L-Arginine [extracellular space] + H+ [extracellular space] → H+ [cytosol] + L-Arginine [cytosol] | several | - | - | -
SERt2 | L-Serine [extracellular space] + H+ [extracellular space] → H+ [cytosol] + L-Serine [cytosol] | several | 2.A.42.-.- | - | -
TYRt6 | L-Tyrosine [extracellular space] + H+ [extracellular space] → H+ [cytosol] + L-Tyrosine [cytosol] | several | 2.A.3.1.- | - | -
PHEt6 | L-Phenylalanine [extracellular space] + H+ [extracellular space] → L-Phenylalanine [cytosol] + H+ [cytosol] | several | 2.A.3.1.- | - | -

Subsystem: Transport, Mitochondrial